One subsystem of Gut microbiome atlas model msp_0028, a genome-scale metabolic model of Parabacteroides goldsteinii (metagenomic species pangenome msp_0028): 9 reactions.
The model file names no subsystems; reactions are grouped by the subsystem or pathway that their identifiers have in BiGG, VMH, KEGG or MetaCyc, so a group may be only a fragment of its pathway.

reaction | equation | compartment | EC | gene rule | PMID
rxn03644 | D-arabino-6-Phospho-hex-3-ulose <=> D-fructose-6-phosphate | cytosol | 5.-.-.- | - | -
ATP:D-fructose-6-phosphate 1-phosphotransferase | ATP + D-fructose-6-phosphate => ADP + D-fructose-1,6-bisphosphate | cytosol | 2.7.1.11 | - | -
D-Fructose-1,6-bisphosphate 1-phosphohydrolase | H2O + D-fructose-1,6-bisphosphate => Phosphate + H+ + D-fructose-6-phosphate | cytosol | 3.1.3.11 | - | -
D-Fructose-1,6-bisphosphate D-glyceraldehyde-3-phosphate-lyase | D-fructose-1,6-bisphosphate <=> Glycerone-phosphate + Glyceraldehyde3-phosphate | cytosol | 4.1.2.13 | - | -
(R)-2-phospho-3-sulfolactate phosphohydrolase | H2O + (2R)-Phosphosulfolactate => Phosphate + H+ + (2R)-3-Sulfolactate | cytosol | 3.1.3.71 | - | -
S-(hydroxymethyl)glutathione dehydrogenase | NAD + S-(Hydroxymethyl)glutathione => NADH + H+ + S-Formylglutathione | cytosol | 1.1.1.284 | - | -
S-Formylglutathione hydrolase | H2O + S-Formylglutathione => GSH + Formate + H+ | cytosol | 3.1.2.12 | - | -
rxn07849 | H2O + Formylmethanofuran <=> Formate + Methanofuran | cytosol | 1.2.99.5 | - | -
Hydrogen:(acceptor) oxidoreductase | Coenzyme F420 + H2 => Reduced coenzyme F420 | cytosol | 1.12.98.1 | - | -

Subsystem: Methane metabolism